# Cardiolipin Biosynthesis CL(a-13:0/a-21:0/18:2(9Z,11Z)/i-20:0) (SMP0044625, PW045529)

Organism: Homo sapiens
Category: Disease

## Description
Cardiolipin (CL) is an important component of the inner mitochondrial membrane where it constitutes about 20% of the total lipid composition. It is essential for the optimal function of numerous enzymes that are involved in mitochondrial energy metabolism. (Wikipedia) Cardiolipin biosynthesis occurs mainly in the mitochondria, but there also exists an alternative synthesis route for CDP-diacylglycerol that takes place in the endoplasmic reticulum. This second route may supplement this pathway. All membrane-localized enzymes are coloured dark green in the image. First, dihydroxyacetone phosphate (or glycerone phosphate) from glycolysis is used by the cytosolic enzyme glycerol-3-phosphate dehydrogenase [NAD(+)] to synthesize sn-glycerol 3-phosphate. Second, the mitochondrial outer membrane enzyme glycerol-3-phosphate acyltransferase esterifies an acyl-group to the sn-1 position of sn-glycerol 3-phosphate to form 1-acyl-sn-glycerol 3-phosphate (lysophosphatidic acid or LPA). Third, the enzyme 1-acyl-sn-glycerol-3-phosphate acyltransferase converts LPA into phosphatidic acid (PA or 1,2-diacyl-sn-glycerol 3-phosphate) by esterifying an acyl-group to the sn-2 position of the glycerol backbone. PA is then transferred to the inner mitochondrial membrane to continue cardiolipin synthesis. Fourth, magnesium-dependent phosphatidate cytidylyltransferase catalyzes the conversion of PA into CDP-diacylglycerol. Fifth, CDP-diacylglycerol--glycerol-3-phosphate 3-phosphatidyltransferase synthesizes phosphatidylglycerophosphate (PGP). Sixth, phosphatidylglycerophosphatase and protein-tyrosine phosphatase dephosphorylates PGP to form phosphatidylglycerol (PG). Last, cardiolipin synthase catalyzes the synthesis of cardiolipin by transferring a phosphatidyl group from a second CDP-diacylglycerol to PG. It requires a divalent metal cation cofactor. Newly synthesized cardiolipins undergo remodeling, a process carried out by the enzyme tafazzin. A mutated tafazzin gene disrupts this post-synthetic remodeling and causes Barth syndrome (BTHS), an X-linked human disease (PMID: 16973164). BTHS patients seem to lack acyl specificity and consequently, many potential cardiolipin species can exist (PMID: 16226238).

## Steps
1. NADH + Dihydroxyacetone phosphate + Hydrogen Ion => NAD + Glycerol 3-phosphate; enzyme: Glycerol-3-phosphate dehydrogenase [NAD(+)], cytoplasmic (GPD1)
2. Anteisotridecanoyl-CoA + Glycerol 3-phosphate => Coenzyme A + LPA(a-13:0/0:0); enzyme: Glycerol-3-phosphate acyltransferase 1, mitochondrial (GPAM)
3. Anteisoheneicosanoyl-CoA + LPA(a-13:0/0:0) => Coenzyme A + PA(a-13:0/a-21:0); enzyme: 1-acyl-sn-glycerol-3-phosphate acyltransferase epsilon (AGPAT5)
4. Cytidine triphosphate + PA(a-13:0/a-21:0) => CDP-DG(a-13:0/a-21:0) + Pyrophosphate; enzyme: Phosphatidate cytidylyltransferase 2 (CDS2); EC 2.7.7.41
5. CDP-DG(a-13:0/a-21:0) + Glycerol 3-phosphate => Cytidine monophosphate + PGP(a-13:0/a-21:0); enzyme: CDP-diacylglycerol--glycerol-3-phosphate 3-phosphatidyltransferase, mitochondrial (PGS1); EC 2.7.8.5
6. PGP(a-13:0/a-21:0) + Water => PG(a-13:0/a-21:0) + Phosphate; enzyme: Phosphatidylglycerophosphatase and protein-tyrosine phosphatase 1 (PTPMT1)
7. PG(a-13:0/a-21:0) + CDP-DG(18:2(9Z,11Z)/i-20:0) => Cytidine monophosphate + CL(a-13:0/a-21:0/18:2(9Z,11Z)/i-20:0); enzyme: Cardiolipin synthase (CRLS1)

## Linked pathways
Glycolysis via Dihydroxyacetone phosphate

## Proteins
Phosphatidate cytidylyltransferase 2 (CDS2, O95674); Cardiolipin synthase (CRLS1, Q9UJA2); CDP-diacylglycerol--glycerol-3-phosphate 3-phosphatidyltransferase, mitochondrial (PGS1, Q32NB8); Glycerol-3-phosphate acyltransferase 1, mitochondrial (GPAM, Q9HCL2); Glycerol-3-phosphate dehydrogenase [NAD(+)], cytoplasmic (GPD1, P21695); Phosphatidylglycerophosphatase and protein-tyrosine phosphatase 1 (PTPMT1, Q8WUK0); 1-acyl-sn-glycerol-3-phosphate acyltransferase epsilon (AGPAT5, Q9NUQ2)

## Metabolites
Anteisoheneicosanoyl-CoA; Anteisotridecanoyl-CoA; CDP-DG(18:2(9Z,11Z)/i-20:0); CDP-DG(a-13:0/a-21:0); CL(a-13:0/a-21:0/18:2(9Z,11Z)/i-20:0); Coenzyme A; Cytidine monophosphate; Cytidine triphosphate; Dihydroxyacetone phosphate; Glycerol 3-phosphate; Hydrogen Ion; LPA(a-13:0/0:0); NAD; NADH; PA(a-13:0/a-21:0); PG(a-13:0/a-21:0); PGP(a-13:0/a-21:0); Phosphate; Pyrophosphate; Water

## References
PMID 16678169, PMID 21173190, PMID 22409430, PMID 18238778, PMID 16460752, PMID 24549054, PMID 7772607, PMID 14702039, PMID 17974005